A KEGG organism pathway
Organism: Escherichia coli O6:K15:H31 536 (UPEC) (Prokaryotes > Bacteria > Enterobacteria > Escherichia)
Projected from a reference pathway through KEGG orthologs, so not all of it need apply to this organism.

Genes
  ECP_3388: preprotein translocase secY subunit [K03076]
  ECP_4194: preprotein translocase secE subunit [K03073]
  ECP_3262: protein-export membrane protein SecG [K03075]
  ECP_0467: protein-export membrane protein SecD [K03072]
  ECP_0468: protein-export membrane protein SecF [K03074]
  ECP_0466: probable transmembrane protein YajC [K03210]
  ECP_3906: 60 kDa inner-membrane protein [K03217]
  ECP_0100: preprotein translocase secA subunit [K03070; EC 7.4.2.8]
  ECP_3710: protein-export protein SecB [K03071]
  ECP_0099: secretion monitor precursor protein SecM [K13301]
  ECP_2611: signal recognition particle protein [K03106; EC 3.6.5.4]
  ECP_3557: cell division protein FtsY [K03110]
  ECP_4051: Sec-independent protein translocase protein TatA [K03116]
  ECP_4052: Sec-independent protein translocase protein TatB [K03117]
  ECP_4053: Sec-independent protein translocase protein TatC [K03118]
  ECP_0657: Sec-independent protein translocase protein TatE [K03425]
  ECP_2570: signal peptidase I [K03100; EC 3.4.21.89]
  ECP_0025: lipoprotein signal peptidase [K03101; EC 3.4.23.36]

Name of this pathway: Protein export - Escherichia coli O6:K15:H31 536 (UPEC)
KEGG pathway ecp03060
Class: Genetic Information Processing > Folding, sorting and degradation

The protein export is the active transport of proteins from the cytoplasm to the exterior of the cell, or to the periplasmic compartment in Gram-negative bacteria. The sec dependent pathway is the general protein export system that transports newly synthesized proteins into or across the cell membrane. The translocation channel is formed from a conserved trimeric membrane protein complex, called the Sec61/SecY complex. The twin-arginine translocation (Tat) pathway is another protein transport system that transports folded proteins in bacteria, archaea, and chloroplasts. Many Tat systems comprise three functionally different membrane proteins, TatA, TatB, and TatC, but TatA and TatE seem to have overlapping functions, with TatA having by far the more important role.
